# Cardiolipin Biosynthesis CL(i-15:0/16:0/i-21:0/24:0) (SMP0236128)

Organism: Homo sapiens
Category: Metabolite Pathway / Metabolic

## Summary
Cardiolipin (CL) is an important component of the inner mitochondrial membrane where it constitutes about 20% of the total lipid composition. It is essential for the optimal function of numerous enzymes that are involved in mitochondrial energy metabolism (Wikipedia). Cardiolipin biosynthesis occurs mainly in the mitochondria, but there also exists an alternative synthesis route for CDP-diacylglycerol that takes place in the endoplasmic reticulum. This second route may supplement this pathway. All membrane-localized enzymes are coloured dark green in the image. First, dihydroxyacetone phosphate (or glycerone phosphate) from glycolysis is used by the cytosolic enzyme glycerol-3-phosphate dehydrogenase [NAD(+)] to synthesize sn-glycerol 3-phosphate. Second, the mitochondrial outer membrane enzyme glycerol-3-phosphate acyltransferase esterifies an acyl-group to the sn-1 position of sn-glycerol 3-phosphate to form 1-acyl-sn-glycerol 3-phosphate (lysophosphatidic acid or LPA). Third, the enzyme 1-acyl-sn-glycerol-3-phosphate acyltransferase converts LPA into phosphatidic acid (PA or 1,2-diacyl-sn-glycerol 3-phosphate) by esterifying an acyl-group to the sn-2 position of the glycerol backbone. PA is then transferred to the inner mitochondrial membrane to continue cardiolipin synthesis. Fourth, magnesium-dependent phosphatidate cytidylyltransferase catalyzes the conversion of PA into CDP-diacylglycerol. Fifth, CDP-diacylglycerol--glycerol-3-phosphate 3-phosphatidyltransferase synthesizes phosphatidylglycerophosphate (PGP). Sixth, phosphatidylglycerophosphatase and protein-tyrosine phosphatase dephosphorylates PGP to form phosphatidylglycerol (PG). Last, cardiolipin synthase catalyzes the synthesis of cardiolipin by transferring a phosphatidyl group from a second CDP-diacylglycerol to PG. It requires a divalent metal cation cofactor.

## Reactions among these elements
1. Dihydroxyacetone phosphate + NADH => Glycerol 3-phosphate + NAD; enzyme: Glycerol-3-phosphate dehydrogenase [NAD(+)], cytoplasmic (GPD1)
2. Isopentadecanoyl-CoA + Glycerol 3-phosphate => Coenzyme A + LysoPA(i-15:0/0:0); enzyme: Glycerol-3-phosphate acyltransferase

## Proteins
Glycerol-3-phosphate dehydrogenase [NAD(+)], cytoplasmic (GPD1, P21695); 1-Acyl-sn-glycerol-3-phosphate acyltransferase epsilon (AGPAT5, Q9NUQ2); Phosphatidate cytidylyltransferase 2 (CDS2, O95674); CDP-diacylglycerol--glycerol-3-phosphate 3-phosphatidyltransferase, mitochondrial (PGS1, Q32NB8); Phosphatidylglycerophosphatase and protein-tyrosine phosphatase 1 (PTPMT1, Q8WUK0); Cardiolipin synthase (CRLS1, Q9UJA2); Glycerol-3-phosphate acyltransferase

## Genes in the diagram
GPAM

## Metabolites
Coenzyme A; Cytidine monophosphate; Cytidine triphosphate; Dihydroxyacetone phosphate; Glycerol 3-phosphate; Hydrogen Ion; Isopentadecanoyl-CoA; LysoPA(i-15:0/0:0); NAD; NADH; PA(i-15:0/16:0); PG(16:0/16:0); Phosphate; Pyrophosphate; Water

## References
PMID 16678169, PMID 21173190, PMID 22409430, PMID 18238778, PMID 24549054, PMID 7772607, PMID 14702039, PMID 17974005